Sc_iND750 (zenenhm85/FBA): Sphingolipid Metabolism
Organism: Saccharomyces cerevisiae S288C
37 reactions and 14 genes.

1. serine C palmitoyltransferase (SERPT), EC 2.3.1.50
   H + Palmitoyl CoA n C160CoA + L Serine => 3 Dehydrosphinganine + CO2 + CoA  (cytosol)
   Genes: LCB2 [YDR062W] and LCB1 [YMR296C]

2. 3 Dehydrosphinganine reductase (3DSPHR), EC 1.1.1.102
   3 Dehydrosphinganine + H + Nicotinamide adenine dinucleotide phosphate reduced => NADP+ + Sphinganine  (cytosol)
   Genes: TSC10 [YBR265W]

3. Ceramide 1 synthase 24C (CERS124)
   Sphinganine + tetracosanoyl CoA n C240CoA => Ceramide 1 Sphinganinen C240 + CoA + H  (cytosol)

4. Ceramide 1 hydroxylase 24C (CERH124)
   Ceramide 1 Sphinganinen C240 + H + Nicotinamide adenine dinucleotide phosphate reduced + O2 => Ceramide 2 Phytosphingosinen C240 + H2O + NADP+  (cytosol)
   Genes: SUR2 [YDR297W]

5. Ceramide 3 synthase 24C (CERS324)
   Ceramide 2 Phytosphingosinen C240 + H + Nicotinamide adenine dinucleotide phosphate reduced + O2 => Ceramide 3 Phytosphingosinen C240OH + H2O + NADP+  (cytosol)
   Genes: SCS7 [YMR272C]

6. Inositol phosphorylceramide synthase ceramide 3 24C yeast specific (IPCS324_SC)
   Ceramide 3 Phytosphingosinen C240OH + 0.01 phosphatidyl 1D myo inositol yeast specific => 0.01 1 2 Diacylglycerol yeast specific + 0.01 Inositol phosphorylceramide ceramide 3 24C yeast specific  (cytosol)
   Genes: AUR1 [YKL004W]

7. mannose inositol phosphorylceramide synthase ceramide 3 24C yeast specific (MIPCS324_SC)
   GDP D mannose + 0.01 Inositol phosphorylceramide ceramide 3 24C yeast specific => GDP + H + 0.01 mannose inositol phosphorylceramide ceramide 3 24C yeast specific  (cytosol)
   Genes: CSG2 [YBR036C] or SUR1 [YPL057C]

8. mannose inositol P 2 ceramide synthase ceramide 3 24C yeast specific (MIP2CS324_SC)
   0.01 mannose inositol phosphorylceramide ceramide 3 24C yeast specific + 0.01 phosphatidyl 1D myo inositol yeast specific => 0.01 1 2 Diacylglycerol yeast specific + 0.01 mannose inositol P 2 ceramide ceramide 3 24C yeast specific  (cytosol)
   Genes: IPT1 [YDR072C]

9. Inositol phosphorylceramide synthase ceramide 2 24C yeast specific (IPCS224_SC)
   Ceramide 2 Phytosphingosinen C240 + 0.01 phosphatidyl 1D myo inositol yeast specific => 0.01 1 2 Diacylglycerol yeast specific + 0.01 Inositol phosphorylceramide ceramide 2 24C yeast specific  (cytosol)
   Genes: AUR1 [YKL004W]

10. mannose inositol phosphorylceramide synthase ceramide 2 24C yeast specific (MIPCS224_SC)
   GDP D mannose + 0.01 Inositol phosphorylceramide ceramide 2 24C yeast specific => GDP + H + 0.01 mannose inositol phosphorylceramide ceramide 2 24C yeast specific  (cytosol)
   Genes: CSG2 [YBR036C] or SUR1 [YPL057C]

11. mannose inositol P 2 ceramide synthase ceramide 2 26C yeast specific (MIP2CS224_SC)
   0.01 mannose inositol phosphorylceramide ceramide 2 24C yeast specific + 0.01 phosphatidyl 1D myo inositol yeast specific => 0.01 1 2 Diacylglycerol yeast specific + 0.01 mannose inositol P 2 ceramide ceramide 2 24C yeast specific  (cytosol)
   Genes: IPT1 [YDR072C]

12. Ceramide 2 synthase 24C (CERS2_24)
   Ceramide 1 Sphinganinen C240 + H + Nicotinamide adenine dinucleotide phosphate reduced + O2 => Ceramide 2 Sphinganinen C240OH + H2O + NADP+  (cytosol)
   Genes: SCS7 [YMR272C]

13. Inositol phosphorylceramide synthase ceramide 1 24C yeast specific (IPCS124_SC)
   Ceramide 1 Sphinganinen C240 + 0.01 phosphatidyl 1D myo inositol yeast specific => 0.01 1 2 Diacylglycerol yeast specific + 0.01 Inositol phosphorylceramide ceramide 1 24C yeast specific  (cytosol)
   Genes: AUR1 [YKL004W]

14. mannose inositiol phophorylceramide synthase ceramide 1 24C yeast specific (MIPCS124_SC)
   GDP D mannose + 0.01 Inositol phosphorylceramide ceramide 1 24C yeast specific => GDP + H + 0.01 mannose inositol phosphorylceramide ceramide 1 24C yeast specific  (cytosol)
   Genes: CSG2 [YBR036C] or SUR1 [YPL057C]

15. mannose inositol P 2 ceramide synthase ceramide 1 24C yeast specific (MIP2CS124_SC)
   0.01 mannose inositol phosphorylceramide ceramide 1 24C yeast specific + 0.01 phosphatidyl 1D myo inositol yeast specific => 0.01 1 2 Diacylglycerol yeast specific + 0.01 mannose inositol P 2 ceramide ceramide 1 24C yeast specific  (cytosol)
   Genes: IPT1 [YDR072C]

16. Ceramide 1 synthase 26C (CERS126)
   Hexacosanoyl CoA n C260CoA + Sphinganine => Ceramide 1 Sphinganinen C260 + CoA + H  (cytosol)

17. Ceramide 1 hydroxylase 26C (CERH126)
   Ceramide 1 Sphinganinen C260 + H + Nicotinamide adenine dinucleotide phosphate reduced + O2 => Ceramide 2 Phytosphingosinen C260 + H2O + NADP+  (cytosol)
   Genes: SUR2 [YDR297W]

18. Ceramide 3 synthase 26C (CERS326)
   Ceramide 2 Phytosphingosinen C260 + H + Nicotinamide adenine dinucleotide phosphate reduced + O2 => Ceramide 3 Phytosphingosinen C260OH + H2O + NADP+  (cytosol)
   Genes: SCS7 [YMR272C]

19. Inositol phosphorylceramide synthase ceramide 3 26C yeast specific (IPCS326_SC)
   Ceramide 3 Phytosphingosinen C260OH + 0.01 phosphatidyl 1D myo inositol yeast specific => 0.01 1 2 Diacylglycerol yeast specific + 0.01 Inositol phosphorylceramide ceramide 3 26C yeast specific  (cytosol)
   Genes: AUR1 [YKL004W]

20. mannose inositol phosphorylceramide synthase ceramide 3 26C yeast specific (MIPCS326_SC)
   GDP D mannose + 0.01 Inositol phosphorylceramide ceramide 3 26C yeast specific => GDP + H + 0.01 mannose inositol phosphorylceramide ceramide 3 26C  (cytosol)
   Genes: CSG2 [YBR036C] or SUR1 [YPL057C]

21. mannose inositol P 2 ceramide synthase ceramide 3 26C yeast specific (MIP2CS326_SC)
   0.01 mannose inositol phosphorylceramide ceramide 3 26C + 0.01 phosphatidyl 1D myo inositol yeast specific => 0.01 1 2 Diacylglycerol yeast specific + 0.01 mannose inositol P 2 ceramide ceramide 3 26C yeast specific  (cytosol)
   Genes: IPT1 [YDR072C]

22. Inositol phosphoryceramide synthase ceramide 2 26C yeast specific (IPCS226_SC)
   Ceramide 2 Phytosphingosinen C260 + 0.01 phosphatidyl 1D myo inositol yeast specific => 0.01 1 2 Diacylglycerol yeast specific + 0.01 Inositol phosphorylceramide ceramide 2 26C yeast specific  (cytosol)
   Genes: AUR1 [YKL004W]

23. mannose inositol phosphorylceramide synthase ceramide 2 26C yeast specific (MIPCS226_SC)
   GDP D mannose + 0.01 Inositol phosphorylceramide ceramide 2 26C yeast specific => GDP + H + 0.01 mannose inositol phosphorylceramide ceramide 2 26C yeast specific  (cytosol)
   Genes: CSG2 [YBR036C] or SUR1 [YPL057C]

24. mannose inositol P 2 ceramide synthase ceramide 2 24C yeast specific (MIP2CS226_SC)
   0.01 mannose inositol phosphorylceramide ceramide 2 26C yeast specific + 0.01 phosphatidyl 1D myo inositol yeast specific => 0.01 1 2 Diacylglycerol yeast specific + 0.01 mannose inositol P 2 ceramide ceramide 2 26C yeast specific  (cytosol)
   Genes: IPT1 [YDR072C]

25. Ceramide 2 synthase 26C (CERS2_26)
   Ceramide 1 Sphinganinen C260 + H + Nicotinamide adenine dinucleotide phosphate reduced + O2 => Ceramide 2 Sphinganinen C260OH + H2O + NADP+  (cytosol)
   Genes: SCS7 [YMR272C]

26. Inositol phosphorylceramide synthase ceramide 1 26C yeast specific (IPCS126_SC)
   Ceramide 1 Sphinganinen C260 + 0.01 phosphatidyl 1D myo inositol yeast specific => 0.01 1 2 Diacylglycerol yeast specific + 0.01 Inositol phosphorylceramide ceramide 1 26C yeast specific  (cytosol)
   Genes: AUR1 [YKL004W]

27. mannose inositol phosphorylceramide synthase ceramide 1 26C yeast specific (MIPCS126_SC)
   GDP D mannose + 0.01 Inositol phosphorylceramide ceramide 1 26C yeast specific => GDP + H + 0.01 mannose inositol phosphorylceramide ceramide 1 26C yeast specific  (cytosol)
   Genes: CSG2 [YBR036C] or SUR1 [YPL057C]

28. mannose inositol P 2 ceramide synthase ceramide 1 26C yeast specific (MIP2CS126_SC)
   0.01 mannose inositol phosphorylceramide ceramide 1 26C yeast specific + 0.01 phosphatidyl 1D myo inositol yeast specific => 0.01 1 2 Diacylglycerol yeast specific + 0.01 mannose inositol P 2 ceramide ceramide 1 26C yeast specific  (cytosol)
   Genes: IPT1 [YDR072C]

29. Phytosphingosine synthesis (PSPHS), EC 1.14.13.169
   H + Nicotinamide adenine dinucleotide phosphate reduced + O2 + Sphinganine => H2O + NADP+ + Phytosphingosine  (cytosol)
   Genes: SUR2 [YDR297W]

30. Ceramide 2 synthase 24C (CERS224)
   Phytosphingosine + tetracosanoyl CoA n C240CoA => Ceramide 2 Phytosphingosinen C240 + CoA + H  (cytosol)

31. Ceramide 2 synthase 26C (CERS226)
   Hexacosanoyl CoA n C260CoA + Phytosphingosine => Ceramide 2 Phytosphingosinen C260 + CoA + H  (cytosol)

32. sphingolipid long chain base kinase phytosphingosine (SLCBK2), EC 2.7.1.91
   ATP + Phytosphingosine => ADP + H + Phytosphingosine 1 phosphate  (cytosol)
   Genes: LCB4 [YOR171C] or LCB5 [YLR260W]

33. phytosphingosine phosphate lyase (PSPHPL), EC 4.1.2.27
   Phytosphingosine 1 phosphate => 2 Hydroxy hexadecanal + Ethanolamine phosphate  (cytosol)
   Genes: DPL1 [YDR294C]

34. sphingoid base phosphate phosphatase phytosphingosine 1 phosphate (SBPP2), EC 3.1.3
   H2O + Phytosphingosine 1 phosphate => Phosphate + Phytosphingosine  (cytosol)
   Genes: LCB3 [YJL134W] or YSR3 [YKR053C]

35. sphingolipid long chain base kinase sphinganine (SLCBK1), EC 2.7.1.91
   ATP + Sphinganine => ADP + H + Sphinganine 1 phosphate  (cytosol)
   Genes: LCB5 [YLR260W] or LCB4 [YOR171C]

36. sphingoid base phosphate phosphatase sphinganine 1 phosphatase (SBPP1), EC 3.1.3, 3.1.3.-, 3.1.3.4
   H2O + Sphinganine 1 phosphate => Phosphate + Sphinganine  (cytosol)
   Genes: LCB3 [YJL134W] or YSR3 [YKR053C]

37. sphinganine phosphate lyase (SPHPL), EC 4.1.2.27
   Sphinganine 1 phosphate => Ethanolamine phosphate + Hexadecanal  (cytosol)
   Genes: DPL1 [YDR294C]